Pathway: Sulfur cycle - Pandoraea pulmonicola
KEGG pathway ppul01320
Organism: Pandoraea pulmonicola (Prokaryotes > Bacteria > Betaproteobacteria > Pandoraea)
Projected from a reference pathway through KEGG orthologs, so not all of it need apply to this organism.
Class: Pathway map

[Assimilatory sulfate reduction, sulfate => H2S (module M00176, partly present)]
Step 1: Sulfate => Adenylyl sulfate. ATP + Sulfate <=> Diphosphate + Adenylyl sulfate (R00529, EC 2.7.7.4). Catalysed by sulfate adenylyltransferase subunit 1: RO07_14935; sulfate adenylyltransferase subunit 2: RO07_14930.
Step 2: Adenylyl sulfate => 3'-Phosphoadenylyl sulfate. Reaction R00509. No gene is listed for this step.
Step 3: 3'-Phosphoadenylyl sulfate => Sulfite. Thioredoxin + 3'-Phosphoadenylyl sulfate <=> Thioredoxin disulfide + Sulfite + Adenosine 3',5'-bisphosphate (R02021, EC 1.8.4.8). Catalysed by phosphoadenosine phosphosulfate reductase: RO07_14925.
Step 4: Sulfite => Hydrogen sulfide. Hydrogen sulfide + 3 NADP+ + 3 H2O <=> Sulfite + 3 NADPH + 3 H+ (R00858, EC 1.8.1.2). Catalysed by sulfite reductase (NADPH) flavoprotein alpha-component: RO07_23120; sulfite reductase (NADPH) hemoprotein beta-component: RO07_23125.

[Further reactions]
  Thiosulfate => Sulfate. Thiosulfate + 5 H2O + 8 Ferricytochrome c <=> 2 Sulfate + 8 Ferrocytochrome c + 10 H+ (R10151). Catalysed by L-cysteine S-thiosulfotransferase: RO07_07485; L-cysteine S-thiosulfotransferase: RO07_07480; S-sulfosulfanyl-L-cysteine sulfohydrolase: RO07_07470; sulfane dehydrogenase subunit SoxC: RO07_07510; sulfur-oxidizing protein SoxY: RO07_07495; sulfur-oxidizing protein SoxZ: RO07_07490; S-disulfanyl-L-cysteine oxidoreductase SoxD: RO07_07505.
  Hydrogen sulfide => Sulfur. Hydrogen sulfide + 2 Ferricytochrome c <=> Sulfur + 2 Ferrocytochrome c + 2 H+ (R09499, EC 1.8.2.3). Catalysed by sulfide dehydrogenase [flavocytochrome c] flavoprotein chain: RO07_07525.

[Modules complete in this genome]
  Sulfur oxidation, SOX system, thiosulfate => sulfate (M00595)
